Pathway: Staurosporine biosynthesis - Serratia sp. Tan611
KEGG pathway sert00404
Organism: Serratia sp. Tan611 (Prokaryotes > Bacteria > Enterobacteria > Serratia)
Genes are placed on KEGG's reference pathway by orthology. The organism may not use every step.
Only part of this genome's gene assignments is listed here.
Class: Metabolism > Biosynthesis of other secondary metabolites

Pyrrolnitrin biosynthesis, tryptophan => pyrrolnitrin (module M00790, partly present):
1) L-Tryptophan => 7-Chloro-L-tryptophan. L-Tryptophan + FADH2 + Cl- + Oxygen + H+ <=> 7-Chloro-L-tryptophan + FAD + 2 H2O (R09570, EC 1.14.19.9). Catalysed by tryptophan 7-halogenase: prnA (TAN611_2781).
2) 7-Chloro-L-tryptophan => Monodechloroaminopyrrolnitrin. Reaction R11105.
3) Monodechloroaminopyrrolnitrin => Aminopyrrolnitrin. Monodechloroaminopyrrolnitrin + FADH2 + Cl- + Oxygen + H+ <=> Aminopyrrolnitrin + FAD + 2 H2O (R11106, EC 1.14.19.-). Catalysed by tetracycline 7-halogenase / FADH2 O2-dependent halogenase: prnC (TAN611_2783).
4) Aminopyrrolnitrin => Pyrrolnitrin. Aminopyrrolnitrin + 2 NADPH + 2 Oxygen + 2 H+ <=> Pyrrolnitrin + 2 NADP+ + 2 H2O (R11107, EC 1.14.13.-). Catalysed by aminopyrrolnitrin oxygenase: prnD (TAN611_2784).
